AGORA2 Escherichia coli 96 0109: Drug metabolism (part 2 of 2)
Organism: Escherichia coli 96 0109
184 reactions and 5 genes.

reaction | equation | compartment | EC | gene rule | PMID
GMFL_MII_GLC_GLCAASE: M2 Glucuronide beta-glucuronidase | M2 Glucuronide + H2O -> D-glucuronate + Gemfibrozil M2 (Benzyl Alcohol Metabolite) + H+ | cytosol | - | 1005414.3.2305_56.peg or 1005414.3.2306_56.peg | -
GMFL_MI_GLC_GLCAASE: M1 Glucuronide beta-glucuronidase | M1 Glucuronide + H2O -> D-glucuronate + Gemfibrozil M1 (4-Ring Hydroxylated Metabolite) + H+ | cytosol | - | 1005414.3.2305_56.peg or 1005414.3.2306_56.peg | -
GTACMP_GLCAASE: glucuronide-thiomethyl-acetaminophen conjugate beta-glucuronidase | glucuronide-thiomethyl-acetaminophen conjugate + H2O -> D-glucuronate + thiomethyl-conjugate-acetaminophen | cytosol | - | 1005414.3.2305_56.peg or 1005414.3.2306_56.peg | -
HKtpp: H+/K+ Gastric/Non-Gastric P-ATPase And ABC ATPase, periplasmatic | ATP [cytosol] + H2O [cytosol] + potassium [periplasm] -> ADP [cytosol] + H+ [periplasm] + potassium [cytosol] + phosphate [cytosol] | several | 3.6.3.10, 3.6.3.12 | - | -
HST_37_DIGLC_GLCAASE: Hesperetin 3 7-Diglucuronide beta-glucuronidase | H2O + Hesperetin 3,7-Diglucuronide -> D-glucuronate + Hesperetin 7-O-Glucuronide (Aglycone Of Hesperidin) | cytosol | - | 1005414.3.2305_56.peg or 1005414.3.2306_56.peg | -
HST_7_GLC_GLCAASE: Hesperetin 7-O-Glucuronide (Aglycone Of Hesperidin) beta-glucuronidase | H2O + Hesperetin 7-O-Glucuronide (Aglycone Of Hesperidin) -> D-glucuronate + Hesperetin | cytosol | - | 1005414.3.2305_56.peg or 1005414.3.2306_56.peg | -
HST_37_DIGLC_GLCAASE2: Hesperetin 3 7-Diglucuronide beta-glucuronidase | H2O + Hesperetin 3,7-Diglucuronide -> D-glucuronate + Hesperetin 3-O-Glucuronide (Aglycone Of Hesperidin) | cytosol | - | 1005414.3.2305_56.peg or 1005414.3.2306_56.peg | -
HST_3_GLC_GLCAASE: Hesperetin 3-O-Glucuronide (Aglycone Of Hesperidin) beta-glucuronidase | H2O + Hesperetin 3-O-Glucuronide (Aglycone Of Hesperidin) -> D-glucuronate + Hesperetin | cytosol | - | 1005414.3.2305_56.peg or 1005414.3.2306_56.peg | -
HST_3GLC_7S_GLCAASE: Hesperetin 3-O-Glucuronide 7-Sulfate beta-glucuronidase | H2O + Hesperetin 3-O-Glucuronide 7-Sulfate -> D-glucuronate + H+ + Hesperetin 7-O-Sulfate | cytosol | - | 1005414.3.2305_56.peg or 1005414.3.2306_56.peg | -
HST_7GLC_3S_GLCAASE: Hesperetin 7-O-Glucuronide 3-Sulfate beta-glucuronidase | H2O + Hesperetin 7-O-Glucuronide 3-Sulfate -> D-glucuronate + H+ + Hesperetin 3-O-Sulfate | cytosol | - | 1005414.3.2305_56.peg or 1005414.3.2306_56.peg | -
IBUPGLUC_GLCAASE: ibuprofen acyl glucuronide beta-glucuronidase | H2O + ibuprofen acyl glucuronide -> D-glucuronate + H+ + ibuprofen-S | cytosol | - | 1005414.3.2305_56.peg or 1005414.3.2306_56.peg | -
IMN_GLC_GLCAASE: Indomethacin Glucuronide beta-glucuronidase | H2O + Indomethacin Glucuronide -> D-glucuronate + H+ + Indomethacin | cytosol | - | 1005414.3.2305_56.peg or 1005414.3.2306_56.peg | -
INV_M1_GLCAASE: Indanyl Glucuronide M1 beta-glucuronidase | H2O + Indanyl Glucuronide M1 -> D-glucuronate + H+ + Indinavir | cytosol | - | 1005414.3.2305_56.peg or 1005414.3.2306_56.peg | -
ISNZDAc: 5-aminosalicylic acid acetylation | Acetyl-CoA + Isoniazid <-> N-Acetylisoniazid + CoA | cytosol | - | 1005414.3.2109_48.peg or 1005414.3.2110_48.peg | -
ISOSORBIDE_5MN_GLC_GLCAASE: Isosorbide 5-Mononitrate 2-Beta-D-Glucuronide beta-glucuronidase | H2O + Isosorbide 5-Mononitrate 2-Beta-D-Glucuronide -> D-glucuronate + Isosorbide 5-Mononitrate | cytosol | - | 1005414.3.2305_56.peg or 1005414.3.2306_56.peg | -
KPROFEN_GLC_GLCAASE: Ketoprofen Glucuronide beta-glucuronidase | H2O + Ketoprofen Glucuronide -> D-glucuronate + H+ + Ketoprofen (2-(3-Benzoylphenyl)Propionic Acid) | cytosol | - | 1005414.3.2305_56.peg or 1005414.3.2306_56.peg | -
LSTN1GLUC_GLCAASE: Losartan-N1-glucuronide beta-glucuronidase | H2O + Losartan-N1-glucuronide -> D-glucuronate + H+ + Losartan | cytosol | - | 1005414.3.2305_56.peg or 1005414.3.2306_56.peg | -
LSTNM4_GLCAASE: Losartan-M4 (glucuronide derivative) beta-glucuronidase | H2O + Losartan-M4 (glucuronide derivative) -> D-glucuronate + H+ + Losartan-E3174/ losartan-M6 | cytosol | - | 1005414.3.2305_56.peg or 1005414.3.2306_56.peg | -
LSTNM7_GLCAASE: Losartan-N2-glucuronide / Losartan-M7 beta-glucuronidase | H2O + Losartan-N2-glucuronide / Losartan-M7 -> D-glucuronate + H+ + Losartan | cytosol | - | 1005414.3.2305_56.peg or 1005414.3.2306_56.peg | -
MDZGLC_GLCAASE: Midazolam-glucuronide beta-glucuronidase | H2O + Midazolam-Glucuronide -> D-glucuronate + H+ + Midazolam | cytosol | - | 1005414.3.2305_56.peg or 1005414.3.2306_56.peg | -
MDZ_GLC_GLCAASE: Midazolam Glucuronide beta-glucuronidase | H2O + Midazolam Glucuronide -> D-glucuronate + Midazolam | cytosol | - | 1005414.3.2305_56.peg or 1005414.3.2306_56.peg | -
MISO_GLC_GLCAASE: Misonidazole Glucuronide beta-glucuronidase | H2O + Misonidazole Glucuronide -> D-glucuronate + Misonidazole | cytosol | - | 1005414.3.2305_56.peg or 1005414.3.2306_56.peg | -
MRPHN_3GLC_GLCAASE: Morphine 3-Glucuronide beta-glucuronidase | H2O + Morphine 3-Glucuronide -> D-glucuronate + H+ + Morphine | cytosol | - | 1005414.3.2305_56.peg or 1005414.3.2306_56.peg | -
MRPHN_6GLC_GLCAASE: Morphine 6-Glucuronide beta-glucuronidase | H2O + Morphine 6-Glucuronide -> D-glucuronate + H+ + Morphine | cytosol | - | 1005414.3.2305_56.peg or 1005414.3.2306_56.peg | -
MTZ_GLC_GLCAASE: Metronidazole Beta-D-Glucuronide beta-glucuronidase | H2O + Metronidazole Beta-D-Glucuronide -> D-glucuronate + Metronidazole | cytosol | - | 1005414.3.2305_56.peg or 1005414.3.2306_56.peg | -
NSLDP_M5_GLC_GLCAASE: Nisoldipine (M5) Glucuronide beta-glucuronidase | H2O + Nisoldipine (M5) Glucuronide -> D-glucuronate + H+ + Nisoldipine (M5) | cytosol | - | 1005414.3.2305_56.peg or 1005414.3.2306_56.peg | -
NVERP_GLC_GLCAASE: Norverapamil Glucuronide beta-glucuronidase | H2O + H+ + Norverapamil Glucuronide -> D-glucuronate + Norverapamil | cytosol | - | 1005414.3.2305_56.peg or 1005414.3.2306_56.peg | -
NVERPtepp: beta-glucuronidase reaction product export Norverapamil, periplasmatic | Norverapamil [cytosol] -> Norverapamil [periplasm] | several | - | - | -
NZP_NRepp: Nitrazepam Microbiota nitroreduction, periplasmatic | 3 H+ [periplasm] + 3 NADPH [cytosol] + Nitrazepam, Benzalin, Neozepam [periplasm] <-> 7-Amino Nitrozepam [periplasm] + 2 H2O [periplasm] + 3 NADP+ [cytosol] | several | - | - | -
N_OH_PHTN_GLC_GLCAASE: N-Hydroxylated Phenacetin Glucuronide beta-glucuronidase | N-Hydroxylated Phenacetin Glucuronide + H2O -> N-Hydroxylated Phenacetin + D-glucuronate | cytosol | - | 1005414.3.2305_56.peg or 1005414.3.2306_56.peg | -
ODSM_EGLTMN_GLC_GLCAASE: O-Desmethylepigalantamine Glucuronide beta-glucuronidase | H2O + O-Desmethylepigalantamine Glucuronide -> D-glucuronate + O-Desmethylepigalantamine | cytosol | - | 1005414.3.2305_56.peg or 1005414.3.2306_56.peg | -
ODSM_GLTMN_GLC_GLCAASE: O-Desmethylgalantamine Glucuronide beta-glucuronidase | H2O + O-Desmethylgalantamine Glucuronide -> D-glucuronate + O-Desmethylgalantamine | cytosol | - | 1005414.3.2305_56.peg or 1005414.3.2306_56.peg | -
OH_ETR_GLC_GLCAASE: Etravarine Monohydroxylated Glucuronide (M7) beta-glucuronidase | H2O + Etravarine Monohydroxylated Glucuronide (M7) -> D-glucuronate + H+ + Etravarine Monohydroxylated (M1, M2, M3) | cytosol | - | 1005414.3.2305_56.peg or 1005414.3.2306_56.peg | -
OH_PBL_GLC_GLCAASE: Phenobarbital O-Glucuronide beta-glucuronidase | H2O + Phenobarbital O-Glucuronide -> D-glucuronate + P-Hydroxyphenobarbital | cytosol | - | 1005414.3.2305_56.peg or 1005414.3.2306_56.peg | -
PHPPA_GLC_GLCAASE: 3-(3-Hydroxyphenyl)Propionate Glucuronide beta-glucuronidase | H2O + 3-(3-Hydroxyphenyl)Propionate Glucuronide -> D-glucuronate + p-hydroxyphenylpropionic acid | cytosol | - | 1005414.3.2305_56.peg or 1005414.3.2306_56.peg | -
PHTN_GLC_GLCAASE: Phenacetin Glucuronide beta-glucuronidase | H2O + Phenacetin Glucuronide -> N-Hydroxylated Phenacetin + D-glucuronate | cytosol | - | 1005414.3.2305_56.peg or 1005414.3.2306_56.peg | -
PROB_GLC_GLCAASE: Probenecid Acyl Beta-D-Glucuronide beta-glucuronidase | H2O + Probenecid Acyl Beta-D-Glucuronide -> D-glucuronate + H+ + Probenecid | cytosol | - | 1005414.3.2305_56.peg or 1005414.3.2306_56.peg | -
PRONT_GLC_GLCAASE: Prontosil Glucuronide beta-glucuronidase | H2O + Prontosil Glucuronide -> D-glucuronate + Prontosil | cytosol | - | 1005414.3.2305_56.peg or 1005414.3.2306_56.peg | -
PROPL_GLC_GLCAASE: Propranolol Glucuronide beta-glucuronidase | H2O + Propranolol Glucuronide -> D-glucuronate + Propranolol | cytosol | - | 1005414.3.2305_56.peg or 1005414.3.2306_56.peg | -
PRX_MII_GLC_GLCAASE: Paroxetine Mii Glucuronide beta-glucuronidase | H2O + Paroxetine Mii Glucuronide -> D-glucuronate + H+ + Paroxetine Mii | cytosol | - | 1005414.3.2305_56.peg or 1005414.3.2306_56.peg | -
PRX_MI_GLC_GLCAASE: Paroxetine Mi Glucuronide beta-glucuronidase | H2O + Paroxetine Mi Glucuronide -> D-glucuronate + H+ + Paroxetine Mi | cytosol | - | 1005414.3.2305_56.peg or 1005414.3.2306_56.peg | -
PTVSTGLUC_GLCAASE: pitavastatin-glucuronide beta-glucuronidase | 2 H2O + pitavastatin-glucuronide -> 2 D-glucuronate + 2 H+ + pitavastatin | cytosol | - | 1005414.3.2305_56.peg or 1005414.3.2306_56.peg | -
PVSGLUC_GLCAASE: pravastatin glucuronide beta-glucuronidase | H2O + pravastatin glucuronide -> D-glucuronate + pravastatin | cytosol | - | 1005414.3.2305_56.peg or 1005414.3.2306_56.peg | -
R406_GLC_GLCAASE: Lactam N-Glucuronide Of R406 beta-glucuronidase | H2O + Lactam N-Glucuronide Of R406 -> D-glucuronate + H+ + R406 | cytosol | - | 1005414.3.2305_56.peg or 1005414.3.2306_56.peg | -
R529_GLC_GLCAASE: Glucuronide R529 beta-glucuronidase | H2O + Glucuronide R529 -> D-glucuronate + H+ + R529 | cytosol | - | 1005414.3.2305_56.peg or 1005414.3.2306_56.peg | -
REGFNB_GLC_GLCAASE: Regorafenib-glucuronide beta-glucuronidase | H2O + regorafenib-N-ß-glucuronide -> D-glucuronate + H+ + Regorafenib | cytosol | - | 1005414.3.2305_56.peg or 1005414.3.2306_56.peg | -
REP_GLC_GLCAASE: Repaglinide Acyl-Beta-D-Glucuronide beta-glucuronidase | H2O + Repaglinide Acyl-Beta-D-Glucuronide -> D-glucuronate + H+ + Repaglinide | cytosol | - | 1005414.3.2305_56.peg or 1005414.3.2306_56.peg | -
RPN_104557_CB_GLC_GLCAASE: SKF 104557 Carbamyl Glucuronide beta-glucuronidase | H2O + SKF 104557 Carbamyl Glucuronide -> CO2 + D-glucuronate + H+ + SKF 104557 (N-Despropyl Ropinirole) | cytosol | - | 1005414.3.2305_56.peg or 1005414.3.2306_56.peg | -
RPN_96990_GLC_GLCAASE: SKF 96990 Glucuronide beta-glucuronidase | H2O + SKF 96990 Glucuronide -> D-glucuronate + SKF 96990 | cytosol | - | 1005414.3.2305_56.peg or 1005414.3.2306_56.peg | -
RPN_OH_GLC_GLCAASE: SKF 89124 Glucuronide beta-glucuronidase | H2O + SKF 89124 Glucuronide -> D-glucuronate + Hydroxy Ropinirole | cytosol | - | 1005414.3.2305_56.peg or 1005414.3.2306_56.peg | -
RSVGLUC_GLCAASE: rosuvastatin-glucuronide beta-glucuronidase | 2 H2O + rosuvastatin-glucuronide -> 2 D-glucuronate + 2 H+ + rosuvastatin | cytosol | - | 1005414.3.2305_56.peg or 1005414.3.2306_56.peg | -
R_6OH_WARF_GLC_GLCAASE: R-6-Hydroxywarfarin Glucuronate beta-glucuronidase | R-6-Hydroxywarfarin Glucuronate + H2O -> R-6-Hydroxywarfarin + D-glucuronate + 2 H+ | cytosol | - | 1005414.3.2305_56.peg or 1005414.3.2306_56.peg | -
R_7OH_WARF_GLC_GLCAASE: R-7-Hydroxy Warfarin Glucuronate beta-glucuronidase | R-7-Hydroxy Warfarin Glucuronate + H2O -> R-7-Hydroxywarfarin + D-glucuronate + 2 H+ | cytosol | - | 1005414.3.2305_56.peg or 1005414.3.2306_56.peg | -
R_8OH_WARF_GLC_GLCAASE: R-8-Hydroxywarfarin Glucuronate beta-glucuronidase | R-8-Hydroxywarfarin Glucuronate + H2O -> R-8-Hydroxywarfarin + D-glucuronate + 2 H+ | cytosol | - | 1005414.3.2305_56.peg or 1005414.3.2306_56.peg | -
SCH_488128_GLCAASE: SCH 488128 beta-glucuronidase | H2O + SCH 488128 -> Ezetimibe + D-glucuronate | cytosol | - | 1005414.3.2305_56.peg or 1005414.3.2306_56.peg | -
SCH_57871_GLC_GLCAASE: SCH 57871 Glucuronide beta-glucuronidase | H2O + SCH 57871 Glucuronide -> D-glucuronate + SCH 57871 | cytosol | - | 1005414.3.2305_56.peg or 1005414.3.2306_56.peg | -
SELRdmqpp: Selenate reductase (2-demethylmenaquinone), periplasmatic | 2-Demethylmenaquinol 8 [cytosol] + selenate [periplasm] -> 2-Demethylmenaquinone 8 [cytosol] + H2O [periplasm] + selenite [periplasm] | several | - | - | -
SELRmqpp: Selenate reductase (Menaquinol), periplasmatic | Menaquinol 8 [cytosol] + selenate [periplasm] -> H2O [periplasm] + Menaquinone 8 [cytosol] + selenite [periplasm] | several | - | - | -
SFND_1689_GLC_GLCAASE: Nw 1689 Acyl Glucuronide beta-glucuronidase | H2O + Nw 1689 Acyl Glucuronide -> D-glucuronate + H+ + Nw 1689 (N-Dealkylated Safinamide) | cytosol | - | 1005414.3.2305_56.peg or 1005414.3.2306_56.peg | -
SFTZ_GLC_GLCAASE: Sulfathiazole Glucuronide beta-glucuronidase | H2O + Sulfathiazole Glucuronide -> D-glucuronate + Sulfathiazole | cytosol | - | 1005414.3.2305_56.peg or 1005414.3.2306_56.peg | -
SIMVGLUC_GLCAASE: simvastatin-acyl-glucuronide beta-glucuronidase | H2O + simvastatin-acyl-glucuronide -> D-glucuronate + H+ + simvastatin dihydroxy acid form | cytosol | - | 1005414.3.2305_56.peg or 1005414.3.2306_56.peg | -
SMAP_GLC_GLCAASE: 2-Sulfamoylacetylphenol Glucuronide beta-glucuronidase | H2O + 2-Sulfamoylacetylphenol Glucuronide -> D-glucuronate + H+ + 2-Sulfamoylacetylphenol | cytosol | - | 1005414.3.2305_56.peg or 1005414.3.2306_56.peg | -
SN38G_GLCAASE: SN38 glucuronide beta-glucuronidase | H2O + SN38 glucuronide -> D-glucuronate + H+ + SN-38 | cytosol | - | 1005414.3.2305_56.peg or 1005414.3.2306_56.peg | -
SPZ_GLC_GLCAASE: Sulfinpyrazone Glucuronide beta-glucuronidase | H2O + Sulfinpyrazone Glucuronide -> D-glucuronate + Sulfinpyrazone | cytosol | - | 1005414.3.2305_56.peg or 1005414.3.2306_56.peg | -
SPZ_SFN_GLC_GLCAASE: Sulfinpyrazone Sulfone Glucuronide beta-glucuronidase | H2O + Sulfinpyrazone Sulfone Glucuronide -> D-glucuronate + Sulfinpyrazone Sulfone | cytosol | - | 1005414.3.2305_56.peg or 1005414.3.2306_56.peg | -
STG_M3_GLCAASE: Sitagliptin M3 (Ether Glucuronide Conjugate Of A Hydroxylated Derivative) beta-glucuronidase | H2O + Sitagliptin M3 (Ether Glucuronide Conjugate Of A Hydroxylated Derivative) -> D-glucuronate + Sitagliptin | cytosol | - | 1005414.3.2305_56.peg or 1005414.3.2306_56.peg | -
STG_M4_GLCAASE: Sitagliptin M4 (N-Carbomyl Glucuronide Conjugate) beta-glucuronidase | H2O + H+ + Sitagliptin M4 (N-Carbomyl Glucuronide Conjugate) -> CO2 + D-glucuronate + Sitagliptin | cytosol | - | 1005414.3.2305_56.peg or 1005414.3.2306_56.peg | -
S_4OH_WARF_GLC_GLCAASE: S-4-Hydroxywarfarin Glucuronate beta-glucuronidase | S-4-Hydroxywarfarin Glucuronate + H2O -> S-4-Hydroxywarfarin + D-glucuronate + 2 H+ | cytosol | - | 1005414.3.2305_56.peg or 1005414.3.2306_56.peg | -
S_6OH_WARF_GLC_GLCAASE: S-6-Hydroxywarfarin Glucuronate beta-glucuronidase | S-6-Hydroxywarfarin Glucuronate + H2O -> S-6-Hydroxywarfarin + D-glucuronate + 2 H+ | cytosol | - | 1005414.3.2305_56.peg or 1005414.3.2306_56.peg | -
TAT_GLCAASE: N-(2-Methyl-3-Chlorophenyl)-Anthranilic Acid beta-glucuronidase | H2O + N-(2-Methyl-3-Chlorophenyl)-Anthranilic Acid -> D-glucuronate + H+ + Tolfenamic Acid | cytosol | - | 1005414.3.2305_56.peg or 1005414.3.2306_56.peg | -
TGZ_GLC_GLCAASE: Troglitazone Glucuronide beta-glucuronidase | H2O + Troglitazone Glucuronide -> D-glucuronate + Troglitazone | cytosol | - | 1005414.3.2305_56.peg or 1005414.3.2306_56.peg | -
THD2pp: NAD(P) transhydrogenase, periplasmatic | 2 H+ [periplasm] + NADH [cytosol] + NADP+ [cytosol] -> 2 H+ [cytosol] + NAD+ [cytosol] + NADPH [cytosol] | several | 1.6.1.1 | - | -
TLF_A_M1_GLCAASE: N-(2-Hydroxymethyl-3-Chlorophenyl)-Anthranilic Acid beta-glucuronidase | H2O + N-(2-Hydroxymethyl-3-Chlorophenyl)-Anthranilic Acid -> D-glucuronate + H+ + Tolfenamic Acid 2 | cytosol | - | 1005414.3.2305_56.peg or 1005414.3.2306_56.peg | -
TLF_A_M2_GLCAASE: N-(2-Hydroxymethyl-3-Chloro-4-Hydroxyphenyl)-Anthranilic Acid beta-glucuronidase | H2O + N-(2-Hydroxymethyl-3-Chloro-4-Hydroxyphenyl)-Anthranilic Acid -> D-glucuronate + H+ + Tolfenamic Acid 2A | cytosol | - | 1005414.3.2305_56.peg or 1005414.3.2306_56.peg | -
TLF_A_M3_GLCAASE: N-(2-Formyl-3-Chlorophenyl) Anthranilic Acid beta-glucuronidase | H2O + N-(2-Formyl-3-Chlorophenyl) Anthranilic Acid -> D-glucuronate + H+ + Tolfenamic Acid 3 | cytosol | - | 1005414.3.2305_56.peg or 1005414.3.2306_56.peg | -
TLF_A_M4A_GLCAASE: Tolfenamic Acid M4A beta-glucuronidase | H2O + Tolfenamic Acid M4A -> D-glucuronate + H+ + Tolfenamic Acid 1A | cytosol | - | 1005414.3.2305_56.peg or 1005414.3.2306_56.peg | -
TLF_A_M4_GLCAASE: N-(2-Methyl-3- Chloro-4-Hydroxyphenyl)-Anthranilic Acid beta-glucuronidase | H2O + N-(2-Methyl-3- Chloro-4-Hydroxyphenyl)-Anthranilic Acid -> D-glucuronate + H+ + Tolfenamic Acid 1A | cytosol | - | 1005414.3.2305_56.peg or 1005414.3.2306_56.peg | -
TLF_A_M5A_GLCAASE: Tolfenamic Acid M5A beta-glucuronidase | H2O + Tolfenamic Acid M5A -> D-glucuronate + Tolfenamic Acid 1B | cytosol | - | 1005414.3.2305_56.peg or 1005414.3.2306_56.peg | -
TLF_A_M5B_GLCAASE: Tolfenamic Acid M5B beta-glucuronidase | H2O + Tolfenamic Acid M5B -> D-glucuronate + N-(2-Methyl-3-Chloro-5-Hydroxyphenyl)-Anthranilic Acid | cytosol | - | 1005414.3.2305_56.peg or 1005414.3.2306_56.peg | -
TLF_A_M5_GLCAASE: N-(2-Methyl-3-Chloro-5-Hydroxyphenyl)-Anthranilic Acid beta-glucuronidase | H2O + N-(2-Methyl-3-Chloro-5-Hydroxyphenyl)-Anthranilic Acid -> D-glucuronate + H+ + Tolfenamic Acid 1B | cytosol | - | 1005414.3.2305_56.peg or 1005414.3.2306_56.peg | -
TLF_A_M6_GLCAASE: N-(2-Carboxy-3-Chlorophenyl)-Anthranilic Acid beta-glucuronidase | H2O + N-(2-Carboxy-3-Chlorophenyl)-Anthranilic Acid -> D-glucuronate + H+ + Tolfenamic Acid 4 | cytosol | - | 1005414.3.2305_56.peg or 1005414.3.2306_56.peg | -
TLF_A_M9_GLCAASE: N-(2-Methyl-3-Chloro-4-Metoxyphenyl)-Anthranilic Acid beta-glucuronidase | H2O + N-(2-Methyl-3-Chloro-4-Metoxyphenyl)-Anthranilic Acid -> D-glucuronate + H+ + Tolfenamic Acid 1X | cytosol | - | 1005414.3.2305_56.peg or 1005414.3.2306_56.peg | -
TLMS_GLC_GLCAASE: Telmisartan Glucuronide beta-glucuronidase | H2O + Telmisartan Glucuronide -> D-glucuronate + H+ + Telmisartan | cytosol | - | 1005414.3.2305_56.peg or 1005414.3.2306_56.peg | -
TOLCP_AC_GLC_GLCAASE: Tolcapone N-Acetyl Amino Glucuronide beta-glucuronidase | H2O + Tolcapone N-Acetyl Amino Glucuronide -> D-glucuronate + Tolcapone N-Acetyl Amino Metabolite | cytosol | - | 1005414.3.2305_56.peg or 1005414.3.2306_56.peg | -
TOLCP_AM_GLC_GLCAASE: Tolcapone Amine Glucuronide beta-glucuronidase | H2O + Tolcapone Amine Glucuronide -> D-glucuronate + Tolcapone Amine Derivative | cytosol | - | 1005414.3.2305_56.peg or 1005414.3.2306_56.peg | -
TOLCP_GLC_GLCAASE: Tolcapone 3-Beta-D-Glucuronide beta-glucuronidase | H2O + Tolcapone 3-Beta-D-Glucuronide -> D-glucuronate + Tolcapone | cytosol | - | 1005414.3.2305_56.peg or 1005414.3.2306_56.peg | -
TPNO_1GLC_4G_GLCAASE: Tempol 1-O-Glucuronide And 4-O-Glucoside beta-glucuronidase | H2O + Tempol 1-O-Glucuronide And 4-O-Glucoside -> D-glucuronate + H+ + Tempol 4-O-Glucoside | cytosol | - | 1005414.3.2305_56.peg or 1005414.3.2306_56.peg | -
TPNO_4GLC_GLCAASE: Tempol 4-O-Glucuronide beta-glucuronidase | H2O + Tempol 4-O-Glucuronide -> D-glucuronate + H+ + Tempol Hydroxylamine | cytosol | - | 1005414.3.2305_56.peg or 1005414.3.2306_56.peg | -
TSACMGLUC_GLCAASE: thiomethyl-sulphoxide-acetaminophen-glucuronide beta-glucuronidase | H2O + thiomethyl-sulphoxide-acetaminophen-glucuronide -> D-glucuronate + thiomethyl-sulphoxide-conjugate-acetaminophen | cytosol | - | 1005414.3.2305_56.peg or 1005414.3.2306_56.peg | -
ELTR_M3_GLCAASE: Eltrombopag M3 (Glucuronide Conjugate) beta-glucuronidase | 2 S-Adenosyl-L-homocysteine + Eltrombopag M3 (Glucuronide Conjugate) + 4 H+ + 2 NADH -> 2 S-Adenosyl-L-methionine + D-glucuronate + 2 NAD+ + Sb-611855 (Intermediate Of M3) | cytosol | - | 1005414.3.2305_56.peg or 1005414.3.2306_56.peg | -
GLC3MEACP_GLCAASE: glucuronide-conjugate of 3-methoxy-acetaminophen beta-glucuronidase | S-Adenosyl-L-methionine + glucuronide-conjugate of 3-methoxy-acetaminophen + H2O -> 3-methoxy-acetaminophen + S-Adenosyl-L-homocysteine + D-glucuronate + H+ | cytosol | - | 1005414.3.2305_56.peg or 1005414.3.2306_56.peg | -